Cysteine and methionine metabolism in an organism or community that the file does not name
Subsystem of AAA028I14 (celawson87/reverseEcology), a genome-scale metabolic model of an organism or community that the file does not name. It holds 5 reactions and 5 genes.
The model file names no subsystems; reactions are grouped by the subsystem or pathway that their identifiers have in BiGG, VMH, KEGG or MetaCyc, so a group may be only a fragment of its pathway.

1. 5-Methyltetrahydrofolate:L-homocysteine S-methyltransferase, EC 2.1.1.13
   5-Methyltetrahydrofolate + Homocysteine ⇌ L-Methionine + Tetrahydrofolate  (cytosol)
   Genes: AAA028I14_CDS_1567

2. ATP:L-methione S-adenosyltransferase, EC 2.5.1.6
   H2O + ATP + L-Methionine → Phosphate + S-Adenosyl-L-methionine + PPi  (cytosol)
   Genes: AAA028I14_CDS_1177

3. serine O-acetyltransferase, EC 2.3.1.30
   L-Serine + Acetyl-CoA → CoA + O-Acetyl-L-serine  (cytosol)
   Genes: AAA028I14_CDS_836

4. O3-Acetyl-L-serine acetate-lyase (adding hydrogen sulfide), EC 2.5.1.47, 2.5.1.65
   H2S + O-Acetyl-L-serine → L-Cysteine + H+ + Acetate  (cytosol)
   Genes: AAA028I14_CDS_835

5. Acetyl-CoA:L-homoserine O-acetyltransferase, EC 2.3.1.31
   L-Homoserine + Acetyl-CoA → O-Acetyl-L-homoserine + CoA  (cytosol)
   Genes: AAA028I14_CDS_909